filtered-Reactions.tbl (DriesClose/Validation-PaRMMoSaHN): ethylmalonyl-CoA pathway
Organism: an organism or community that the file does not name
5 reactions and 3 genes.

1. Acetyl-CoA:acetyl-CoA C-acetyltransferase, EC 2.3.1.16, 2.3.1.9
   2 Acetyl-CoA <-> CoA + Acetoacetyl-CoA  (cytosol)
   Genes: HFBJIN_02335 or HFBJIN_18645
   KEGG R00238; MetaNetX MNXR95194

2. butanoyl-CoA:acetyl-CoA C-butanoyltransferase, EC 2.3.1.9, 2.3.1.16
   Acetyl-CoA + Butyryl-CoA <-> CoA + 3-Oxohexanoyl-CoA  (cytosol)
   Genes: HFBJIN_02335 or HFBJIN_18645
   KEGG R01177; MetaNetX MNXR95196

3. (S)-3-Hydroxybutanoyl-CoA hydro-lyase, EC 4.2.1.150
   (S)-3-Hydroxybutyryl-CoA <-> H2O + Crotonyl-CoA  (cytosol)
   Genes: HFBJIN_23100
   KEGG R03026; MetaNetX MNXR97883

4. (3R)-3-Hydroxybutanoyl-CoA hydro-lyase, EC 4.2.1.150
   (R)-3-Hydroxybutanoyl-CoA <-> H2O + Crotonyl-CoA  (cytosol)
   Genes: HFBJIN_23100
   KEGG R03027; MetaNetX MNXR107898

5. rxn03874, EC 4.2.1.150
   H2O + H+ + Crotonyl-CoA <-> 3-Hydroxybutanoyl-CoA  (cytosol)
   Genes: HFBJIN_23100
   KEGG R05595; MetaNetX MNXR109706